Valine, leucine, and isoleucine metabolism in Bacteroides uniformis CL03T00C23
Subsystem of AGORA2 Bacteroides uniformis CL03T00C23, a genome-scale metabolic model of Bacteroides uniformis CL03T00C23, version 2.01. It holds 27 reactions and 19 genes.

- (R)-2,3-Dihydroxy-3-methylbutanoate → 3-methyl-2-oxobutanoate + Water in the cytosol. dihydroxy-acid dehydratase (2,3-dihydroxy-3-methylbutanoate) (EC 4.2.1.9), encoded by 997889.3.720.peg.
- 3-Carboxy-3-hydroxy-4-methylpentanoate + Coenzyme A + proton ⇌ 3-methyl-2-oxobutanoate + Acetyl-CoA + Water in the cytosol. 3-methyl-2-oxobutanoate synthase (EC 2.3.3.13, 4.1.3.12), encoded by 997889.3.2635.peg.
- 2-Oxoglutarate + L-valine ⇌ 3-methyl-2-oxobutanoate + L-glutamate in the cytosol. Valine Transaminase (EC 2.6.1.42, 2.6.1.6), encoded by 997889.3.918_18.peg.
- 2-Oxoglutarate + L-isoleucine ⇌ 3-methyl-2-oxopentanoate + L-glutamate in the cytosol. Isoleucine Transaminase (EC 2.6.1.42), encoded by 997889.3.918_18.peg.
- 3-methyl-2-oxopentanoate + Coenzyme A + Nicotinamide adenine dinucleotide → 2-methylbutanoyl-CoA(4-) + Carbon dioxide + Nicotinamide adenine dinucleotide - reduced in the cytosol. 2-oxoisovalerate dehydrogenase (acylating; 3-methyl-2-oxopentanoate) (EC 1.2.1.25), no gene assigned.
- 2-Oxoglutarate + L-leucine ⇌ 4-methyl-2-oxopentanoate + L-glutamate in the cytosol. Leucine Transaminase (EC 2.6.1.42, 2.6.1.6, 2.6.1.67), encoded by 997889.3.918_18.peg.
- 4-methyl-2-oxopentanoate + Coenzyme A + Nicotinamide adenine dinucleotide ⇌ Carbon dioxide + Isovaleryl-CoA + Nicotinamide adenine dinucleotide - reduced in the cytosol. 2-oxoisovalerate dehydrogenase (acylating; 4-methyl-2-oxopentaoate) (EC 1.2.1.25), no gene assigned.
- Acetyl-CoA + Water + Pyruvate → (R)-2-Methylmalate + Coenzyme A + proton in the cytosol. citramalate synthase, encoded by 997889.3.2638.peg.
- 3-hydroxy-2-methylpropanoate + Nicotinamide adenine dinucleotide → 2-methyl-3-oxopropanoate + proton + Nicotinamide adenine dinucleotide - reduced in the cytosol. 3 hydroxyisobutyrate dehydrogenase (EC 1.1.1.31), encoded by HMPREF1072_RS15915.
- D-erythro-3-Methylmalate + Nicotinamide adenine dinucleotide → 2-Oxobutanoate + Carbon dioxide + Nicotinamide adenine dinucleotide - reduced in the cytosol. (2R,3S)-3-methylmalate:NAD+ oxidoreductase, encoded by 997889.3.2640.peg.
- 2-Oxobutanoate + Hydroxy ethyl Thiamin diphosphate ⇌ (S)-2-Aceto-2-hydroxybutanoate + Thiamine diphosphate in the cytosol. (S)-2-Aceto-2-hydroxybutanoate pyruvate-lyase (carboxylating) (EC 2.2.1.6), encoded by 997889.3.718_7.peg or 997889.3.719_6.peg.
- (S)-2-Aceto-2-hydroxybutanoate ⇌ (R)-3-Hydroxy-3-methyl-2-oxopentanoate in the cytosol. (S)-2-Aceto-2-hydroxybutanoate isomerase (EC 1.1.1.86, 5.4.99.3), encoded by (HMPREF1072_RS03455 or WP_005833131.1) or (HMPREF1072_RS03455 or WP_005833131.1).
- (R)-2,3-Dihydroxy-3-methylpentanoate + Nicotinamide adenine dinucleotide phosphate ⇌ (R)-3-Hydroxy-3-methyl-2-oxopentanoate + proton + Nicotinamide adenine dinucleotide phosphate - reduced in the cytosol. (R)-2,3-Dihydroxy-3-methylpentanoate:NADP+ oxidoreductase (EC 1.1.1.86), encoded by (WP_005833131.1 or HMPREF1072_RS03455) or (WP_005833131.1 or HMPREF1072_RS03455).
- (S)-2-Aceto-2-hydroxybutanoate + proton + Nicotinamide adenine dinucleotide phosphate - reduced ⇌ (R)-2,3-Dihydroxy-3-methylpentanoate + Nicotinamide adenine dinucleotide phosphate in the cytosol. ketol-acid reductoisomerase (2-Acetolactate) (EC 1.1.1.86), encoded by 997889.3.716.peg.
- (R)-2,3-Dihydroxy-3-methylpentanoate → 3-methyl-2-oxopentanoate + Water in the cytosol. Dihydroxy-acid dehydratase (2,3-dihydroxy-3-methylpentanoate) (EC 4.2.1.9), encoded by 997889.3.720.peg.
- proton + Pyruvate + Thiamine diphosphate → Carbon dioxide + Hydroxy ethyl Thiamin diphosphate in the cytosol. pyruvatethiamin diphosphate acetaldehydetransferase (EC 2.2.1.6), encoded by HMPREF1072_RS03470 and (ilvN [WP_005833135.1] or HMPREF1072_RS03465).
- (S)-2-Acetolactate + Thiamine diphosphate ⇌ Hydroxy ethyl Thiamin diphosphate + Pyruvate in the cytosol. 2-Acetolactate pyruvate-lyase (carboxylating) (EC 2.2.1.6), encoded by 997889.3.718_7.peg or 997889.3.719_6.peg.
- 3-Carboxy-2-hydroxy-4-methylpentanoate + Nicotinamide adenine dinucleotide ⇌ 3-Carboxy-4-methyl-2-oxopentanoate + proton + Nicotinamide adenine dinucleotide - reduced in the cytosol. 3-isopropylmalate dehydrogenase (EC 1.1.1.85), encoded by 997889.3.2640.peg.
- 3-Carboxy-4-methyl-2-oxopentanoate + proton → 4-methyl-2-oxopentanoate + Carbon dioxide in the cytosol. 2-Oxo-4-methyl-3-carboxypentanoate decarboxylation (EC 1.1.1.85), no gene assigned.
- 3-Carboxy-2-hydroxy-4-methylpentanoate ⇌ 2-Isopropylmaleate + Water in the cytosol. 3-isopropylmalate dehydratase (EC 4.2.1.33), encoded by 997889.3.2636_15.peg or 997889.3.2637_16.peg.
- 2-Isopropylmaleate + Water ⇌ 3-Carboxy-3-hydroxy-4-methylpentanoate in the cytosol. 2-isopropylmalate hydratase (EC 4.2.1.33), encoded by 997889.3.2636_15.peg or 997889.3.2637_16.peg.
- (R)-2,3-Dihydroxy-3-methylbutanoate + Nicotinamide adenine dinucleotide phosphate ⇌ (S)-2-Acetolactate + proton + Nicotinamide adenine dinucleotide phosphate - reduced in the cytosol. ketol-acid reductoisomerase (2,3-dihydroxy-3-methylbutanoate) (EC 1.1.1.86), encoded by 997889.3.716.peg.
- (S)-2-Acetolactate ⇌ 2-Oxo-3-hydroxyisovalerate in the cytosol. (S)-2-Acetolactate isomerase (EC 5.4.99.3, 1.1.1.86), encoded by 997889.3.716.peg.
- (R)-2,3-Dihydroxy-3-methylbutanoate + Nicotinamide adenine dinucleotide phosphate ⇌ 2-Oxo-3-hydroxyisovalerate + proton + Nicotinamide adenine dinucleotide phosphate - reduced in the cytosol. ketol-acid reductoisomerase (2,3-dihydroxy-3-methylbutanoate) (EC 1.1.1.86), encoded by 997889.3.716.peg.
- 2 Water + 3 L-leucine → Carbon dioxide + 2 Isocaproate + Isovalerate, 3-Methylbutanoate + 3 Ammonium in the cytosol. Leucine oxidation by gut bacteria, no gene assigned.
- proton + (S)-methylmalonyl-CoA(5-) → Carbon dioxide + Propanoyl-CoA in the cytosol. Methylmalonyl Coenzyme A Decarboxylase (EC 4.1.1.9), encoded by (HMPREF1072_RS07715 or HMPREF1072_RS14090) or HMPREF1072_RS14105.
- 4 Water + 5 L-valine → Carbon dioxide + proton + 6 Isobutyrate, 2-Methylpropanoate + 5 Ammonium in the cytosol. Valine oxidation by gut bacteria, no gene assigned.